Biosynthesis of type II polyketide products in Corynebacterium callunae DSM 20147
Subsystem of Path2Models BMID000000142624, a genome-scale metabolic model of Corynebacterium callunae DSM 20147. It holds 1 reaction and 1 gene.
The model assigns no subsystems; reactions are grouped by the KEGG pathway of their KEGG reaction, so a group may be only a fragment of its pathway. Arrows are two-way because the pipeline did not curate directions.

reaction | equation | compartment | EC | gene rule | PMID
MNXR55427_i: FMNH2:NAD+ oxidoreductase | 2 H(+) + NADH(2-) + flavin mononucleotide ⇌ FMNH2 + NAD(+) | intracellular | 1.5.1.-, 1.5.1.29, 1.5.1.39, 1.5.1.41, 1.5.1.42 | H924_07790 | -